Generated by homology with MetaCyc database (JunGeng/Microbiota-D3): pyruvate fermentation to butanol II (engineered)
Organism: an organism or community that the file does not name
3 reactions and 6 genes.

- butan-1-ol + NAD+ <-> butan-1-al + NADH + H+ in the system. butanol dehydrogenase;butyraldehyde reductase, encoded by WP_002573978.1 or WP_002576739.1 or WP_002577008.1 or WP_002577637.1.
- butan-1-al + CoA + NAD(P)+ <-> butanoyl-CoA + NADH-P-OR-NOP + H+ in the system. butanal dehydrogenase (EC 1.2.1.57), encoded by WP_002577008.1.
- 2 acetyl-CoA <-> acetoacetyl-CoA + CoA in the system. acetyl-CoA C-acetyltransferase;acetoacetyl-CoA thiolase;acetyl-CoA acetyltransferase;acetoacetyl-CoA beta-ketothiolase (EC 2.3.1.9), encoded by WP_002565501.1 or WP_002575425.1.

Genes: WP_002573978.1, WP_002576739.1, WP_002577008.1, WP_002577637.1, WP_002565501.1, WP_002575425.1